1127699.140 (emmamglass/ProbioticsAndWomensHealth): Amino sugar and nucleotide sugar metabolism
Organism: Hoylesella saccharolytica F0055
12 reactions and 20 genes.
The model file names no subsystems; reactions are grouped by the subsystem or pathway that their identifiers have in BiGG, VMH, KEGG or MetaCyc, so a group may be only a fragment of its pathway.
Gene identifiers with a prefix, such as cpor:BED41_13805, appear to be sequence matches in KEGG and can belong to other species.

reaction | equation | compartment | EC | gene rule | PMID
Udp-4-Deoxy-4-Formamido-L-Arabinose:Undecaprenyl-Phosphate 4-Deoxy-4-Formamido-L-Arabinosyltransferase | UDP-L-Ara4FN + H+ + Undecaprenylphosphate <-> Undecaprenyl phosphate alpha-L-Ara4FN + UDP | cytosol | 2.4.2.-, 2.7.8.30 | cpor:BED41_13805 or dao:Desac_2864 | -
chitobiose N-acetylglucosaminohydrolase | Chitobiose + H2O <-> 2 N-Acetyl-beta-D-glucosamine | cytosol | 3.2.1.52 | ecog:FIV45_17100 or pro:HMPREF0669_00835 or hhd:HBHAL_2473 or pth:PTH_2281 or gdj:Gdia_1396 or rbar:AWN76_000305 or btho:Btheta7330_02666 | -
N-acetyl-D-glucosamine 2-epimerase | N-Acetyl-beta-D-glucosamine <-> N-Acetyl-D-mannosamine | cytosol | 5.1.3.8 | pje:CRM71_04670 | -
Udp-N-Acetylglucosamine Hydro-Lyase (Inverting; Udp-2-Acetamido-2,6-Dideoxy-Beta-L-Arabino-Hexos-4-Ulose-Forming) | UDP-N-acetylglucosamine -> UDP-2-acetamido-2,6-dideoxy-beta-L-arabino-4-hexulose + H2O | cytosol | 4.2.1.115 | dal:Dalk_0626 or bko:CKF48_22500 | -
Phosphoenolpyruvate:Udp-N-Acetyl-D-Glucosamine 1-Carboxyvinyl-Transferase | UDP-N-acetylglucosamine + Phosphoenolpyruvate -> UDP-N-acetylglucosamine enolpyruvate + Phosphate | cytosol | 2.5.1.7 | peo:AS203_10570 | -
UDP-N-acetylmuramate:NADP+ oxidoreductase | NADP + UDP-MurNAc <-> NADPH + H+ + UDP-N-acetylglucosamine enolpyruvate | cytosol | 1.1.1.158, 1.3.1.98 | peo:AS203_02490 | -
UDP-N-acetylmuramate:NADP+ oxidoreductase | UDP-MurNAc + NAD <-> NADH + H+ + UDP-N-acetylglucosamine enolpyruvate | cytosol | 1.1.1.158, 1.3.1.98 | peo:AS203_02490 | -
UDP-N-acetyl-D-glucosamine 2-epimerase | UDP-N-acetylglucosamine <-> UDP-N-acetyl-D-mannosamine | cytosol | 5.1.3.14 | peo:AS203_08065 | -
rxn07474 | UDP-L-Ara4O + L-Glutamate <-> UDP-L-Ara4N + 2-Oxoglutarate | cytosol | 2.6.1.87, 2.6.1.92 | ded:DHBDCA_p2675 | -
N-Acetylmuramate 6-Phosphate Hydro-Lyase (N-Acetyl-D-Glucosamine 6-Phosphate Forming) | 2-acetamido-3-O-[(1R)-1-carboxylatoethyl]-2-deoxy-6-O-phosphonato-beta-D-glucopyranose + H2O <-> N-Acetyl-D-glucosamine 6-phosphate + D-Lactate | cytosol | 4.2.1.126 | bfs:BF9343_0358 | -
Atp:D-Glucosamine 6-Phosphotransferase | GLUM + ATP <-> ADP + H+ + D-Glucosamine phosphate | cytosol | 2.7.1.1, 2.7.1.8 | pgi:PG_1100 | -
D-Glucosamine-6-Phosphate Aminohydrolase (Ketol Isomerizing) | D-Glucosamine phosphate + H2O <-> NH3 + 6-O-phosphonato-beta-D-fructofuranose | cytosol | 3.5.99.6 | pfus:ADJ77_07965 or peo:AS203_02655 | -